Homologous recombination - Burkholderia cenocepacia DWS 37E-2
KEGG pathway bcew03440
Organism: Burkholderia cenocepacia DWS 37E-2 (Prokaryotes > Bacteria > Betaproteobacteria > Burkholderia)
Genes are placed on KEGG's reference pathway by orthology. The organism may not use every step.
Only part of this genome's gene assignments is listed here.
Class: Genetic Information Processing > Replication and repair

Homologous recombination (HR) is essential for the accurate repair of DNA double-strand breaks (DSBs), potentially lethal lesions. HR takes place in the late S-G2 phase of the cell cycle and involves the generation of a single-stranded region of DNA, followed by strand invasion, formation of a Holliday junction, DNA synthesis using the intact strand as a template, branch migration and resolution. It is investigated that RecA/Rad51 family proteins play a central role. The breast cancer susceptibility protein Brca2 and the RecQ helicase BLM (Bloom syndrome mutated) are tumor suppressors that maintain genome integrity, at least in part, through HR.

[Genes]
pnp (DM40_2904): polyribonucleotide nucleotidyltransferase [K00962; EC 2.7.7.8]
ruvC (DM40_1386): crossover junction endodeoxyribonuclease RuvC [K01159; EC 3.1.21.10]
dnaB (DM40_2466): replicative DNA helicase [K02314; EC 5.6.2.3]
dnaG (DM40_3902): DNA primase [K02316; EC 2.7.7.101]
polA (DM40_3881): DNA polymerase I [K02335; EC 2.7.7.7]
dnaE (DM40_2966): DNA polymerase III, alpha subunit [K02337; EC 2.7.7.7]
dnaN (DM40_765): DNA polymerase III, beta subunit [K02338; EC 2.7.7.7]
DM40_103: DNA polymerase III chi subunit, HolC family protein [K02339; EC 2.7.7.7]
holA (DM40_1354): DNA polymerase III, delta subunit [K02340; EC 2.7.7.7]
holB (DM40_2488): DNA polymerase III, delta' subunit [K02341; EC 2.7.7.7]
DM40_1664: exonuclease, DNA polymerase III, epsilon subunit family domain protein [K02342; EC 2.7.7.7]
dnaQ (DM40_1937): DNA polymerase III, epsilon subunit [K02342; EC 2.7.7.7]
DM40_3354: exonuclease, DNA polymerase III, epsilon subunit family domain protein [K02342; EC 2.7.7.7]
dnaX (DM40_2425): DNA polymerase III, subunit gamma and tau [K02343; EC 2.7.7.7]
DM40_2469: primosomal replication protein N [K02686]
ssb (DM40_378): single-strand DNA-binding protein [K03111]
topB (DM40_732): DNA topoisomerase III family protein [K03169; EC 5.6.2.1]
ruvA (DM40_1385): holliday junction DNA helicase RuvA [K03550]
ruvB (DM40_1384): Holliday junction DNA helicase RuvB [K03551; EC 5.6.2.4]
recA (DM40_278): recombination protein RecA [K03553]
DM40_277: regulatory protein [K03565]
recD (DM40_1877): exodeoxyribonuclease V, alpha subunit [K03581; EC 3.1.11.5]
recB (DM40_1876): exodeoxyribonuclease V, beta subunit [K03582; EC 3.1.11.5]
recC (DM40_1875): exodeoxyribonuclease V, gamma subunit [K03583; EC 3.1.11.5]
recO (DM40_1798): DNA repair protein RecO (recombination protein O) [K03584]
recN (DM40_1435): DNA repair protein RecN (Recombination protein N) [K03631]
recQ (DM40_1061): ATP-dependent DNA helicase RecQ [K03654; EC 5.6.2.4]
DM40_4067: ATP-dependent DNA helicase, RecQ family protein [K03654; EC 5.6.2.4]
recG (DM40_1415): ATP-dependent DNA helicase RecG [K03655; EC 5.6.2.4]
DM40_2067: hypothetical protein [K03657; EC 5.6.2.4]
DM40_3891: hypothetical protein [K03657; EC 5.6.2.4]
priA (DM40_888): primosomal protein N' [K04066; EC 5.6.2.4]
recR (DM40_2423): recombination protein RecR [K06187]
recJ (DM40_2756): single-stranded-DNA-specific exonuclease [K07462; EC 3.1.-.-]
